A KEGG organism pathway
Organism: Empedobacter stercoris (Prokaryotes > Bacteria > Bacteroidota > Empedobacter) (part 4 of 5)
The steps and any description are KEGG's general ones. This genome's genes are matched to them by orthology.

Further reactions:
* 5,10-Methylenetetrahydrofolate <=> 5-Methyltetrahydrofolate. 5-Methyltetrahydrofolate + NAD+ <=> 5,10-Methylenetetrahydrofolate + NADH + H+ (R07168, EC 1.5.1.54). Catalysed by methylenetetrahydrofolate reductase (NADH): metF (HNV03_05915).
* 2-Oxo-3-hydroxy-4-phosphobutanoate <=> O-Phospho-4-hydroxy-L-threonine. O-Phospho-4-hydroxy-L-threonine + 2-Oxoglutarate <=> 2-Oxo-3-hydroxy-4-phosphobutanoate + L-Glutamate (R05085, EC 2.6.1.52). Catalysed by phosphoserine aminotransferase: serC.
* 3-Amino-2-oxopropyl phosphate <=> Pyridoxine phosphate. 3-Amino-2-oxopropyl phosphate + 1-Deoxy-D-xylulose 5-phosphate <=> Pyridoxine phosphate + Orthophosphate + 2 H2O (R05838, EC 2.6.99.2). Catalysed by pyridoxine 5-phosphate synthase: HNV03_10135.
* Pyridoxine phosphate <=> Pyridoxal phosphate. Pyridoxine phosphate + Oxygen <=> Hydrogen peroxide + Pyridoxal phosphate (R00278, EC 1.4.3.5). Catalysed by pyridoxamine 5'-phosphate oxidase: pdxH (HNV03_05930).
* Thiamin monophosphate <=> Thiamine. Thiamin monophosphate + H2O <=> Thiamine + Orthophosphate (R02135, EC 3.1.3.100). Catalysed by ribosome biogenesis GTPase / thiamine phosphate phosphatase: rsgA (HNV03_12705).
* Thiamine <=> Thiamin diphosphate. ATP + Thiamine <=> AMP + Thiamin diphosphate (R00619, EC 2.7.6.2). Catalysed by thiamine pyrophosphokinase: HNV03_04390.
* 2-trans,6-trans-Farnesal <=> Farnesoic acid. 2-trans,6-trans-Farnesal + NAD+ + H2O <=> Farnesoic acid + NADH + H+ (R08146, EC 1.2.1.3). Catalysed by aldehyde dehydrogenase (NAD+): HNV03_04770.
* (S)-Dihydroorotate <=> Orotate. (S)-Dihydroorotate + Quinone <=> Orotate + Hydroquinone (R01868, EC 1.3.5.2). Catalysed by dihydroorotate dehydrogenase: HNV03_08725.
* Orotate + 5-Phospho-alpha-D-ribose 1-diphosphate <=> Orotidine 5'-phosphate. Orotidine 5'-phosphate + Diphosphate <=> Orotate + 5-Phospho-alpha-D-ribose 1-diphosphate (R01870, EC 2.4.2.10). Catalysed by uridine monophosphate synthetase: HNV03_13015.
* Orotidine 5'-phosphate <=> UMP. Orotidine 5'-phosphate <=> UMP + CO2 (R00965, EC 4.1.1.23). Catalysed by uridine monophosphate synthetase: HNV03_13015.
* ADP-glucose <=> Amylose. ADP-glucose + Amylose <=> ADP + Amylose (R02421, EC 2.4.1.21). Catalysed by starch synthase: HNV03_12105.
* S-Adenosyl-L-homocysteine <=> S-Ribosyl-L-homocysteine. S-Adenosyl-L-homocysteine + H2O <=> S-Ribosyl-L-homocysteine + Adenine (R00194, EC 3.2.2.9). Catalysed by adenosylhomocysteine nucleosidase: HNV03_02555, HNV03_07440.
* 7,8-Dihydroneopterin 3'-triphosphate <=> 6-Pyruvoyltetrahydropterin. 7,8-Dihydroneopterin 3'-triphosphate <=> 6-Pyruvoyltetrahydropterin + Triphosphate (R04286, EC 4.2.3.12). Catalysed by 6-pyruvoyltetrahydropterin/6-carboxytetrahydropterin synthase: HNV03_08590, queD.
* N-Acetylornithine <=> L-Ornithine. N-Acetylornithine + H2O <=> Acetate + L-Ornithine (R00669, EC 3.5.1.16). Catalysed by acetylornithine deacetylase: HNV03_09160.
* L-Serine <=> Pyruvate. L-Serine <=> Pyruvate + Ammonia (R00220, EC 4.3.1.17). Catalysed by L-serine dehydratase: HNV03_03560.
* 3-Aminopropanal <=> beta-Alanine. 3-Aminopropanal + NAD+ + H2O <=> beta-Alanine + NADH + H+ (R00904, EC 1.2.1.3). Catalysed by aldehyde dehydrogenase (NAD+): HNV03_04770.
* L-Arginine <=> Agmatine. L-Arginine <=> Agmatine + CO2 (R00566, EC 4.1.1.19). Catalysed by arginine decarboxylase: HNV03_04660.
* N4-Acetylaminobutanal <=> 4-Acetamidobutanoate. N4-Acetylaminobutanal + NAD+ + H2O <=> 4-Acetamidobutanoate + NADH + H+ (R05050, EC 1.2.1.3). Catalysed by aldehyde dehydrogenase (NAD+): HNV03_04770.
* (S)-Malate <=> Pyruvate + CO2. (S)-Malate + NADP+ <=> Pyruvate + CO2 + NADPH + H+ (R00216, EC 1.1.1.40). Catalysed by malate dehydrogenase (oxaloacetate-decarboxylating)(NADP+): HNV03_00670.
* Sulfite <=> Hydrogen sulfide. Hydrogen sulfide + 3 NADP+ + 3 H2O <=> Sulfite + 3 NADPH + 3 H+ (R00858, EC 1.8.1.2). Catalysed by sulfite reductase (NADPH) flavoprotein alpha-component: HNV03_10370.
* UDP-alpha-D-galactose <=> UDP-glucose. UDP-glucose <=> UDP-alpha-D-galactose (R00291, EC 5.1.3.2). Catalysed by UDP-glucose 4-epimerase: galE (HNV03_01610).
* 1-Acyl-sn-glycerol 3-phosphate <=> Phosphatidate. Phosphatidate + CoA <=> 1-Acyl-sn-glycerol 3-phosphate + Acyl-CoA (R02241, EC 2.3.1.51). Catalysed by 1-acyl-sn-glycerol-3-phosphate acyltransferase: HNV03_03225, HNV03_11220.
* 2,5-Dioxopentanoate <=> 2-Oxoglutarate. 2,5-Dioxopentanoate + NADP+ + H2O <=> 2-Oxoglutarate + NADPH + H+ (R00264, EC 1.2.1.3). Catalysed by aldehyde dehydrogenase (NAD+): HNV03_04770.
* UDP-N-acetyl-D-galactosamine <=> UDP-N-acetyl-D-galactosaminuronic acid. UDP-N-acetyl-D-galactosamine + 2 NAD+ + H2O <=> UDP-N-acetyl-D-galactosaminuronic acid + 2 NADH + 2 H+ (R06894, EC 1.1.1.-). Catalysed by UDP-N-acetyl-D-glucosamine/UDP-N-acetyl-D-galactosamine dehydrogenase: HNV03_12200.
* Prephenate <=> 3-(4-Hydroxyphenyl)pyruvate. Prephenate + NAD+ <=> 3-(4-Hydroxyphenyl)pyruvate + CO2 + NADH + H+ (R01728, EC 1.3.1.12). Catalysed by prephenate dehydrogenase: HNV03_12715.
* Succinate semialdehyde <=> Succinate. Succinate semialdehyde + NAD+ + H2O <=> Succinate + NADH + H+ (R00713, EC 1.2.1.16). Catalysed by succinate-semialdehyde dehydrogenase / glutarate-semialdehyde dehydrogenase: HNV03_02420.
* Succinate semialdehyde <=> Succinate. Succinate semialdehyde + NADP+ + H2O <=> Succinate + NADPH + H+ (R00714, EC 1.2.1.16, 1.2.1.79). Catalysed by succinate-semialdehyde dehydrogenase / glutarate-semialdehyde dehydrogenase: HNV03_02420.
* alpha-D-Glucose 6-phosphate <=> D-Glucose 1-phosphate. D-Glucose 1-phosphate <=> alpha-D-Glucose 6-phosphate (R00959, EC 5.4.2.2). Catalysed by phosphoglucomutase: HNV03_00370.
* L-Arogenate <=> L-Phenylalanine. L-Arogenate <=> L-Phenylalanine + H2O + CO2 (R00691, EC 4.2.1.51). Catalysed by prephenate dehydratase: HNV03_12725.
* L-Glutamate 5-semialdehyde <=> L-Glutamate. L-Glutamate 5-semialdehyde + NADP+ + H2O <=> L-Glutamate + NADPH + H+ (R13148, EC 1.2.1.88). Catalysed by 1-pyrroline-5-carboxylate dehydrogenase: pruA (HNV03_00030).
* gamma-L-Glutamyl-L-cysteine <=> Glutathione. ATP + gamma-L-Glutamyl-L-cysteine + Glycine <=> ADP + Orthophosphate + Glutathione (R00497, EC 6.3.2.3). Catalysed by glutathione synthase: gshB (HNV03_13310).
* D-Glucose 1-phosphate <=> D-Glucose 6-phosphate (R08639, EC 5.4.2.2). Catalysed by phosphoglucomutase: HNV03_00370.
* Hexadecanoic acid <=> Palmitoyl-CoA. ATP + Hexadecanoic acid + CoA <=> AMP + Palmitoyl-CoA + Diphosphate (R01280, EC 6.2.1.3). Catalysed by long-chain-fatty-acid---CoA ligase: HNV03_05470, HNV03_05475, HNV03_05480, HNV03_06230.
* Ubiquinone + NADH + H+ => Ubiquinol + NAD+. Ubiquinone + NADH + H+ + 4 H+ <=> Ubiquinol + NAD+ + 4 H+ (R11945, EC 7.1.1.2). Catalysed by NADH-quinone oxidoreductase subunit A: HNV03_12450; NADH-quinone oxidoreductase subunit B: HNV03_12455; NADH-quinone oxidoreductase subunit C: HNV03_12460; NADH-quinone oxidoreductase subunit D: HNV03_12465; NADH-quinone oxidoreductase subunit E: HNV03_12470; NADH-quinone oxidoreductase subunit F: nuoF (HNV03_12475); NADH-quinone oxidoreductase subunit G: HNV03_12480; NADH-quinone oxidoreductase subunit H: nuoH (HNV03_12485); NADH-quinone oxidoreductase subunit I: nuoI (HNV03_12490); NADH-quinone oxidoreductase subunit J: HNV03_12495; NADH-quinone oxidoreductase subunit K: nuoK (HNV03_12500); NADH-quinone oxidoreductase subunit L: nuoL (HNV03_12505); NADH-quinone oxidoreductase subunit M: HNV03_12510; NADH-quinone oxidoreductase subunit N: HNV03_12515.
* D-Ribose 5-phosphate <=> 5-Phospho-alpha-D-ribose 1-diphosphate. ATP + D-Ribose 5-phosphate <=> AMP + 5-Phospho-alpha-D-ribose 1-diphosphate (R01049, EC 2.7.6.1). Catalysed by ribose-phosphate pyrophosphokinase: HNV03_12360.
* 2-Oxoadipate <=> Glutaryl-CoA. 2-Oxoadipate + CoA + NAD+ <=> Glutaryl-CoA + CO2 + NADH + H+ (R01933, EC 1.2.1.-). Catalysed by dihydrolipoyl dehydrogenase: lpdA; 2-oxoglutarate dehydrogenase E2 component (dihydrolipoamide succinyltransferase): HNV03_00135, odhB, HNV03_05610.
* Malonyl-[acyl-carrier protein] + Hexadecanoyl-[acp] <=> 3-Oxostearoyl-[acp]. Hexadecanoyl-[acp] + Malonyl-[acyl-carrier protein] <=> 3-Oxostearoyl-[acp] + Acyl-carrier protein + CO2 (R07762, EC 2.3.1.179, 2.3.1.41). Catalysed by 3-oxoacyl-[acyl-carrier-protein] synthase I: HNV03_02930, HNV03_02990; 3-oxoacyl-[acyl-carrier-protein] synthase II: HNV03_03005, fabF.
* 3-Oxostearoyl-[acp] <=> (3R)-3-Hydroxyoctadecanoyl-[acyl-carrier protein]. 3-Oxostearoyl-[acp] + NADPH + H+ <=> (3R)-3-Hydroxyoctadecanoyl-[acyl-carrier protein] + NADP+ (R07763, EC 1.1.1.100). Catalysed by 3-oxoacyl-[acyl-carrier protein] reductase: fabG.
* (3R)-3-Hydroxyoctadecanoyl-[acyl-carrier protein] <=> (2E)-Octadecenoyl-[acp]. (3R)-3-Hydroxyoctadecanoyl-[acyl-carrier protein] <=> (2E)-Octadecenoyl-[acp] + H2O (R07764, EC 2.3.1.-, 4.2.1.-). Catalysed by 3-hydroxyacyl-[acyl-carrier-protein] dehydratase: HNV03_03030.
* (2E)-Octadecenoyl-[acp] <=> Octadecanoyl-[acyl-carrier protein]. (2E)-Octadecenoyl-[acp] + NADH + H+ <=> Octadecanoyl-[acyl-carrier protein] + NAD+ (R07765, EC 1.3.1.9). Catalysed by enoyl-[acyl-carrier protein] reductase II: HNV03_07085.
* Octanoic acid <=> [Lipoyl-carrier protein E2]-N6-octanoyl-L-lysine. ATP + Octanoic acid + Lipoyl-carrier protein E2 <=> [Lipoyl-carrier protein E2]-N6-octanoyl-L-lysine + AMP + Diphosphate (R12429, EC 6.3.1.20). Catalysed by lipoate---protein ligase: HNV03_06040.
* CoA <=> Acyl-carrier protein. CoA + Apo-[acyl-carrier protein] <=> Adenosine 3',5'-bisphosphate + Acyl-carrier protein (R01625, EC 2.7.8.-). Catalysed by 4'-phosphopantetheinyl transferase: HNV03_13410.
* Acyl-carrier protein <=> Pantetheine 4'-phosphate. Acyl-carrier protein + H2O <=> Pantetheine 4'-phosphate + Apo-[acyl-carrier protein] (R01623, EC 3.1.4.14). Catalysed by acyl carrier protein phosphodiesterase: HNV03_00365.
* Hexadecanoyl-[acp] <=> Hexadecenoyl-[acyl-carrier protein]. Hexadecanoyl-[acp] + 2 Reduced ferredoxin + Oxygen + 2 H+ <=> Hexadecenoyl-[acyl-carrier protein] + 2 Oxidized ferredoxin + 2 H2O (R08161, EC 1.14.19.2). Catalysed by acyl-[acyl-carrier protein] desaturase: HNV03_03220.
* Acetoacetyl-CoA <=> Acetoacetate. Succinyl-CoA + Acetoacetate <=> Succinate + Acetoacetyl-CoA (R00410, EC 2.8.3.5). Catalysed by 3-oxoacid CoA-transferase subunit A: HNV03_04530; 3-oxoacid CoA-transferase subunit B: HNV03_04525.
* Acetoacetyl-CoA <=> (S)-3-Hydroxybutanoyl-CoA. (S)-3-Hydroxybutanoyl-CoA + NADP+ <=> Acetoacetyl-CoA + NADPH + H+ (R01976, EC 1.1.1.157). Catalysed by 3-hydroxybutyryl-CoA dehydrogenase: HNV03_05560, HNV03_09775, HNV03_12890.
* Crotonoyl-CoA <=> Butanoyl-CoA. Butanoyl-CoA + NAD+ <=> Crotonoyl-CoA + NADH + H+ (R01171, EC 1.3.1.44). Catalysed by enoyl-[acyl-carrier protein] reductase / trans-2-enoyl-CoA reductase (NAD+): HNV03_01480.
* Propanoyl-CoA <=> 2-Methylacetoacetyl-CoA. Propanoyl-CoA + Acetyl-CoA <=> CoA + 2-Methylacetoacetyl-CoA (R00927, EC 2.3.1.16). Catalysed by acetyl-CoA acyltransferase: HNV03_01115.
* Fumarate <=> L-Aspartate. L-Aspartate <=> Fumarate + Ammonia (R00490, EC 4.3.1.1). Catalysed by aspartate ammonia-lyase: aspA (HNV03_00710).
* L-Glutamate <=> L-Glutamine. L-Glutamine + H2O <=> L-Glutamate + Ammonia (R00256, EC 3.5.1.2, 6.3.5.5). Catalysed by glutaminase: HNV03_00840, glsA (HNV03_05515); carbamoyl-phosphate synthase large subunit: carB; carbamoyl-phosphate synthase small subunit: carA.
* 2-Oxoglutaramate <=> 2-Oxoglutarate. 2-Oxoglutaramate + H2O <=> 2-Oxoglutarate + Ammonia (R00269, EC 3.5.1.3). Catalysed by omega-amidase: HNV03_12935.
* L-Glutamate <=> D-Glutamate (R00260, EC 5.1.1.3). Catalysed by glutamate racemase: murI (HNV03_05815), murI (HNV03_08530).
* L-Glutamate <=> (S)-1-Pyrroline-5-carboxylate. (S)-1-Pyrroline-5-carboxylate + NAD+ + 2 H2O <=> L-Glutamate + NADH + H+ (R00707, EC 1.2.1.88). Catalysed by 1-pyrroline-5-carboxylate dehydrogenase: pruA.
* Glyoxylate <=> Glycolate. Glycolate + NADP+ <=> Glyoxylate + NADPH + H+ (R00465, EC 1.1.1.79). Catalysed by glyoxylate/hydroxypyruvate reductase: HNV03_03745.
* (4R)-4-Hydroxy-2-oxoglutarate <=> L-erythro-4-Hydroxyglutamate. L-erythro-4-Hydroxyglutamate + 2-Oxoglutarate <=> (4R)-4-Hydroxy-2-oxoglutarate + L-Glutamate (R05052, EC 2.6.1.1). Catalysed by aspartate aminotransferase: HNV03_03590, HNV03_09760.
* L-erythro-4-Hydroxyglutamate <=> L-1-Pyrroline-3-hydroxy-5-carboxylate. L-1-Pyrroline-3-hydroxy-5-carboxylate + NAD+ + 2 H2O <=> L-erythro-4-Hydroxyglutamate + NADH + H+ (R04444, EC 1.2.1.88). Catalysed by 1-pyrroline-5-carboxylate dehydrogenase: pruA.
* L-erythro-4-Hydroxyglutamate <=> L-1-Pyrroline-3-hydroxy-5-carboxylate. L-1-Pyrroline-3-hydroxy-5-carboxylate + NADP+ + 2 H2O <=> L-erythro-4-Hydroxyglutamate + NADPH + H+ (R04445, EC 1.2.1.88). Catalysed by 1-pyrroline-5-carboxylate dehydrogenase: pruA.
* L-erythro-4-Hydroxyglutamate <=> L-4-Hydroxyglutamate semialdehyde. L-erythro-4-Hydroxyglutamate + NADH + H+ <=> L-4-Hydroxyglutamate semialdehyde + NAD+ + H2O (R05051, EC 1.2.1.88). Catalysed by 1-pyrroline-5-carboxylate dehydrogenase: pruA.
* Glycine <=> L-2-Amino-3-oxobutanoic acid. Acetyl-CoA + Glycine <=> CoA + L-2-Amino-3-oxobutanoic acid (R00371, EC 2.3.1.29). Catalysed by glycine C-acetyltransferase: HNV03_01715, kbl (HNV03_03265).
* Glycine <=> L-Threonine. L-Threonine <=> Glycine + Acetaldehyde (R00751, EC 4.1.2.48). Catalysed by threonine aldolase: HNV03_09810.
* Acetate <=> Acetyl adenylate. ATP + Acetate <=> Diphosphate + Acetyl adenylate (R00316, EC 6.2.1.1). Catalysed by acetyl-CoA synthetase: acs.
* Acetyl adenylate <=> Acetyl-CoA. Acetyl adenylate + CoA <=> AMP + Acetyl-CoA (R00236, EC 6.2.1.1). Catalysed by acetyl-CoA synthetase: acs.
* Acetaldehyde <=> Acetate. Acetaldehyde + NAD+ + H2O <=> Acetate + NADH + H+ (R00710, EC 1.2.1.3). Catalysed by aldehyde dehydrogenase (NAD+): HNV03_04770.
* Acetaldehyde <=> Acetate. Acetaldehyde + NADP+ + H2O <=> Acetate + NADPH + H+ (R00711, EC 1.2.1.-). Catalysed by aldehyde dehydrogenase: HNV03_10990.
* alpha-D-Ribose 1,2-cyclic phosphate 5-phosphate <=> D-Ribose 1,5-bisphosphate. alpha-D-Ribose 1,2-cyclic phosphate 5-phosphate + H2O <=> D-Ribose 1,5-bisphosphate (R10205, EC 3.1.4.55). Catalysed by phosphoribosyl 1,2-cyclic phosphate phosphodiesterase: HNV03_10895.
* Pyruvate <=> Acetyl-CoA. Pyruvate + CoA + NAD+ <=> Acetyl-CoA + CO2 + NADH + H+ (R00209, EC 1.2.1.104). Catalysed by pyruvate dehydrogenase E1 component subunit alpha: pdhA (HNV03_00820); pyruvate dehydrogenase E1 component subunit beta: HNV03_10770; dihydrolipoyl dehydrogenase: lpdA; pyruvate dehydrogenase E2 component (dihydrolipoyllysine-residue acetyltransferase): HNV03_00825.
* Pyruvate <=> L-Cysteine. L-Cysteine + H2O <=> Hydrogen sulfide + Pyruvate + Ammonia (R00782, EC 4.4.1.13). Catalysed by cysteine-S-conjugate beta-lyase: HNV03_10795.
* L-Cystine <=> Thiocysteine. L-Cystine + H2O <=> Pyruvate + Ammonia + Thiocysteine (R02408, EC 4.4.1.13). Catalysed by cysteine-S-conjugate beta-lyase: HNV03_10795.
* L-Cysteate <=> 3-Sulfopyruvate. L-Cysteate + 2-Oxoglutarate <=> 3-Sulfopyruvate + L-Glutamate (R02433, EC 2.6.1.1). Catalysed by aspartate aminotransferase: HNV03_03590, HNV03_09760.
* D-Alanine <=> D-Alanyl-D-alanine. ATP + 2 D-Alanine <=> ADP + Orthophosphate + D-Alanyl-D-alanine (R01150, EC 6.3.2.4). Catalysed by D-alanine-D-alanine ligase: HNV03_08460.
* Pyruvate <=> Mercaptopyruvate. Mercaptopyruvate + Thioredoxin <=> Hydrogen sulfide + Pyruvate + Thioredoxin disulfide (R03105, EC 2.8.1.2). Catalysed by thiosulfate/3-mercaptopyruvate sulfurtransferase: HNV03_05380.
* 3-Sulfinylpyruvate <=> 3-Sulfino-L-alanine. 3-Sulfino-L-alanine + 2-Oxoglutarate <=> 3-Sulfinylpyruvate + L-Glutamate (R02619, EC 2.6.1.1). Catalysed by aspartate aminotransferase: HNV03_03590, HNV03_09760.
* L-Cysteine + [Enzyme]-cysteine <=> [Enzyme]-S-sulfanylcysteine. [Enzyme]-cysteine + L-Cysteine <=> [Enzyme]-S-sulfanylcysteine + L-Alanine (R07460, EC 2.8.1.7). Catalysed by cysteine desulfurase: HNV03_07345.
* Mercaptopyruvate <=> L-Cysteine. L-Cysteine + 2-Oxoglutarate <=> Mercaptopyruvate + Glutamate (R00896, EC 2.6.1.1). Catalysed by aspartate aminotransferase: HNV03_03590, HNV03_09760.
* Phosphoenolpyruvate <=> Pyruvate. Nucleoside triphosphate + Pyruvate <=> NDP + Phosphoenolpyruvate (R02320, EC 2.7.1.40). Catalysed by pyruvate kinase: pyk.
* Oxaloacetate <=> L-Aspartate. L-Aspartate + H2O + Oxygen <=> Oxaloacetate + Ammonia + Hydrogen peroxide (R00357, EC 1.4.3.16). Catalysed by L-aspartate oxidase: nadB.
* 2-Oxoglutarate <=> Succinyl-CoA. 2-Oxoglutarate + CoA + NAD+ <=> Succinyl-CoA + CO2 + NADH + H+ (R08549, EC 1.2.1.105). Catalysed by 2-oxoglutarate dehydrogenase E1 component: HNV03_02305; dihydrolipoyl dehydrogenase: lpdA; 2-oxoglutarate dehydrogenase E2 component (dihydrolipoamide succinyltransferase): HNV03_00135, odhB, HNV03_05610.
* D-Glutamate <=> D-Glutamine. D-Glutamine + H2O <=> D-Glutamate + Ammonia (R01579, EC 3.5.1.2). Catalysed by glutaminase: HNV03_00840, glsA.
* 2-Hydroxy-2,4-pentadienoate <=> 2-Hydroxy-6-oxonona-2,4-diene-1,9-dioate. 2-Hydroxy-2,4-pentadienoate + Succinate <=> 2-Hydroxy-6-oxonona-2,4-diene-1,9-dioate + H2O (R02603, EC 3.7.1.14). Catalysed by 2-hydroxy-6-oxonona-2,4-dienedioate hydrolase: HNV03_09340.
* (S)-Methylmalonate semialdehyde <=> Methylmalonate. (S)-Methylmalonate semialdehyde + NAD+ + H2O <=> Methylmalonate + NADH + H+ (R03869, EC 1.2.1.3). Catalysed by aldehyde dehydrogenase (NAD+): HNV03_04770.
* Phenylpyruvate <=> 2-Hydroxyphenylacetate. Phenylpyruvate + Oxygen <=> 2-Hydroxyphenylacetate + CO2 (R01372, EC 1.13.11.27). Catalysed by 4-hydroxyphenylpyruvate dioxygenase: hppD.
* L-Phenylalanine <=> 2-Phenylacetamide. L-Phenylalanine + Oxygen <=> 2-Phenylacetamide + CO2 (R00698, EC 1.11.1.21). Catalysed by catalase-peroxidase: katG (HNV03_02080).
* 4-Coumaryl alcohol <=> p-Hydroxyphenyl lignin (R04007, EC 1.11.1.21). Catalysed by catalase-peroxidase: katG.
* Coniferyl alcohol <=> Guaiacyl lignin (R02596, EC 1.11.1.21). Catalysed by catalase-peroxidase: katG.
* Sinapyl alcohol <=> Syringyl lignin (R03919, EC 1.11.1.21). Catalysed by catalase-peroxidase: katG.
* Itaconate <=> Itaconyl-CoA. ATP + Itaconate + CoA <=> ADP + Orthophosphate + Itaconyl-CoA (R02404, EC 6.2.1.5). Catalysed by succinyl-CoA synthetase alpha subunit: sucD; succinyl-CoA synthetase beta subunit: sucC.
* Glycerone phosphate <=> Methylglyoxal. Glycerone phosphate <=> Methylglyoxal + Orthophosphate (R01016, EC 4.2.3.3). Catalysed by methylglyoxal synthase: HNV03_04905.
* GTP <=> Guanosine 3'-diphosphate 5'-triphosphate. ATP + GTP <=> AMP + Guanosine 3'-diphosphate 5'-triphosphate (R00429, EC 2.7.6.5). Catalysed by GTP diphosphokinase / guanosine-3',5'-bis(diphosphate) 3'-diphosphatase: HNV03_04980.
* Guanosine 3'-diphosphate 5'-triphosphate <=> Guanosine 3',5'-bis(diphosphate). Guanosine 3'-diphosphate 5'-triphosphate + H2O <=> Guanosine 3',5'-bis(diphosphate) + Orthophosphate (R03409, EC 3.6.1.11, 3.6.1.40). Catalysed by exopolyphosphatase / guanosine-5'-triphosphate,3'-diphosphate pyrophosphatase: HNV03_06855.
* Guanosine 3',5'-bis(diphosphate) <=> GDP. Guanosine 3',5'-bis(diphosphate) + H2O <=> GDP + Diphosphate (R00336, EC 3.1.7.2). Catalysed by GTP diphosphokinase / guanosine-3',5'-bis(diphosphate) 3'-diphosphatase: HNV03_04980.
* GDP <=> GTP. GTP + Pyruvate <=> GDP + Phosphoenolpyruvate (R00430, EC 2.7.1.40). Catalysed by pyruvate kinase: pyk.
* Guanine <=> GMP. GMP + Diphosphate <=> Guanine + 5-Phospho-alpha-D-ribose 1-diphosphate (R01229, EC 2.4.2.22, 2.4.2.8). Catalysed by hypoxanthine phosphoribosyltransferase: hpt (HNV03_08735); xanthine phosphoribosyltransferase: xpt (HNV03_02370).
* Xanthine <=> Xanthosine 5'-phosphate. Xanthosine 5'-phosphate + Diphosphate <=> Xanthine + 5-Phospho-alpha-D-ribose 1-diphosphate (R02142, EC 2.4.2.22, 2.4.2.8). Catalysed by hypoxanthine phosphoribosyltransferase: hpt; xanthine phosphoribosyltransferase: xpt.
* Xanthosine 5'-phosphate <=> Xanthosine. Xanthosine 5'-phosphate + H2O <=> Xanthosine + Orthophosphate (R02719, EC 3.1.3.5). Catalysed by 5'/3'-nucleotidase: surE.
* Xanthosine <=> Xanthine. Xanthosine + Orthophosphate <=> Xanthine + alpha-D-Ribose 1-phosphate (R02297, EC 2.4.2.1). Catalysed by purine-nucleoside phosphorylase: HNV03_06195.
* dGTP <=> dGMP. dGTP + H2O <=> dGMP + Diphosphate (R01855, EC 3.6.1.-). Catalysed by XTP/dITP diphosphohydrolase: rdgB (HNV03_07700).
* dGTP <=> Deoxyguanosine. dGTP + H2O <=> Deoxyguanosine + Triphosphate (R01856, EC 3.1.5.1). Catalysed by dGTPase: HNV03_08090.
* Deoxyguanosine <=> dGMP. dGMP + H2O <=> Deoxyguanosine + Orthophosphate (R01968, EC 3.1.3.5). Catalysed by 5'/3'-nucleotidase: surE.
* Deoxyguanosine <=> Guanine. Deoxyguanosine + Orthophosphate <=> Guanine + 2-Deoxy-D-ribose 1-phosphate (R01969, EC 2.4.2.1). Catalysed by purine-nucleoside phosphorylase: HNV03_06195.
* Dihydrofolate <=> Folate. Dihydrofolate + NAD+ <=> Folate + NADH + H+ (R02235, EC 1.5.1.3). Catalysed by dihydrofolate reductase: HNV03_09650.
* Folate <=> Tetrahydrofolate. Tetrahydrofolate + 2 NAD+ <=> Folate + 2 NADH + 2 H+ (R00937, EC 1.5.1.3). Catalysed by dihydrofolate reductase: HNV03_09650.
* Folinic acid <=> 5,10-Methenyltetrahydrofolate. ATP + Folinic acid + H+ <=> ADP + Orthophosphate + 5,10-Methenyltetrahydrofolate (R02301, EC 6.3.3.2). Catalysed by 5-formyltetrahydrofolate cyclo-ligase: HNV03_11240.
* Tetrahydrofolate <=> 10-Formyltetrahydrofolate. L-Methionyl-tRNA + 10-Formyltetrahydrofolate <=> Tetrahydrofolate + N-Formylmethionyl-tRNA (R03940, EC 2.1.2.9). Catalysed by methionyl-tRNA formyltransferase: HNV03_06380, HNV03_12290.
* Tetrahydrofolate <=> 5,10-Methenyltetrahydrofolate. 5'-Phosphoribosylglycinamide + 5,10-Methenyltetrahydrofolate + H2O <=> 5'-Phosphoribosyl-N-formylglycinamide + Tetrahydrofolate (R04326, EC 2.1.2.2). Catalysed by phosphoribosylglycinamide formyltransferase 1: purN, HNV03_04000.
* Folate <=> Tetrahydrofolate. Tetrahydrofolate + 2 NADP+ <=> Folate + 2 NADPH + 2 H+ (R00940, EC 1.5.1.3). Catalysed by dihydrofolate reductase: HNV03_09650.
* Dihydrofolate <=> Folate. Dihydrofolate + NADP+ <=> Folate + NADPH + H+ (R02236, EC 1.5.1.3). Catalysed by dihydrofolate reductase: HNV03_09650.
* L-Methionine <=> Methanethiol. O-Acetyl-L-homoserine + Methanethiol <=> L-Methionine + Acetate (R00651, EC 2.5.1.49). Catalysed by O-acetylhomoserine (thiol)-lyase: HNV03_11735.
* Thiosulfate <=> Sulfite. Thiosulfate + Cyanide ion <=> Sulfite + Thiocyanate (R01931, EC 2.8.1.1). Catalysed by thiosulfate/3-mercaptopyruvate sulfurtransferase: HNV03_05380; thiosulfate sulfurtransferase: HNV03_07010.
* Adenosine <=> Adenine. Adenosine + Orthophosphate <=> Adenine + alpha-D-Ribose 1-phosphate (R01561, EC 2.4.2.1). Catalysed by purine-nucleoside phosphorylase: HNV03_06195.
* AMP <=> Adenine. AMP + Diphosphate <=> Adenine + 5-Phospho-alpha-D-ribose 1-diphosphate (R00190, EC 2.4.2.7). Catalysed by adenine phosphoribosyltransferase: HNV03_07150.
* dATP <=> dADP. dATP + Pyruvate <=> dADP + Phosphoenolpyruvate (R01138, EC 2.7.1.40). Catalysed by pyruvate kinase: pyk.
* dADP <=> dAMP. ATP + dAMP <=> ADP + dADP (R01547, EC 2.7.4.3). Catalysed by adenylate kinase: HNV03_08730.
* dAMP <=> Deoxyadenosine. dAMP + H2O <=> Deoxyadenosine + Orthophosphate (R02088, EC 3.1.3.5). Catalysed by 5'/3'-nucleotidase: surE.
* Deoxyadenosine <=> Deoxyinosine. Deoxyadenosine + H2O <=> Deoxyinosine + Ammonia (R02556, EC 3.5.4.4). Catalysed by adenosine deaminase: HNV03_01835.
* Deoxyadenosine <=> Adenine. Deoxyadenosine + Orthophosphate <=> Adenine + 2-Deoxy-D-ribose 1-phosphate (R02557, EC 2.4.2.1). Catalysed by purine-nucleoside phosphorylase: HNV03_06195.
* dAMP <=> Deoxyadenosine. ATP + Deoxyadenosine <=> ADP + dAMP (R02089, EC 2.7.1.76). Catalysed by deoxyadenosine/deoxycytidine kinase: HNV03_06805.
* L-Methionine <=> L-Methionine S-oxide. L-Methionine + Thioredoxin disulfide + H2O <=> L-Methionine S-oxide + Thioredoxin (R02025, EC 1.8.4.14). Catalysed by L-methionine (R)-S-oxide reductase: HNV03_09615.
* Cob(I)yrinate a,c diamide <=> Adenosyl cobyrinate a,c diamide. Cob(I)yrinate a,c diamide + ATP <=> Adenosyl cobyrinate a,c diamide + Triphosphate (R05220, EC 2.5.1.17). Catalysed by cob(I)alamin adenosyltransferase: HNV03_04395.
* 1-(5'-Phosphoribosyl)-5-amino-4-imidazolecarboxamide <=> 5-Amino-4-imidazolecarboxyamide. 1-(5'-Phosphoribosyl)-5-amino-4-imidazolecarboxamide + Diphosphate <=> 5-Amino-4-imidazolecarboxyamide + 5-Phospho-alpha-D-ribose 1-diphosphate (R04378, EC 2.4.2.7). Catalysed by adenine phosphoribosyltransferase: HNV03_07150.
* Hypoxanthine <=> Deoxyinosine. Deoxyinosine + Orthophosphate <=> Hypoxanthine + 2-Deoxy-D-ribose 1-phosphate (R02748, EC 2.4.2.1). Catalysed by purine-nucleoside phosphorylase: HNV03_06195.
* IMP <=> Hypoxanthine. IMP + Diphosphate <=> Hypoxanthine + 5-Phospho-alpha-D-ribose 1-diphosphate (R01132, EC 2.4.2.8). Catalysed by hypoxanthine phosphoribosyltransferase: hpt.
* Dimethylallyl diphosphate <=> tRNA containing 6-isopentenyladenosine. Dimethylallyl diphosphate + tRNA adenine <=> Diphosphate + tRNA containing 6-isopentenyladenosine (R01122, EC 2.5.1.75). Catalysed by tRNA dimethylallyltransferase: miaA (HNV03_05265).
* 3-Methyl-2-oxobutanoic acid <=> [Dihydrolipoyllysine-residue (2-methylpropanoyl)transferase] S-(2-methylpropanoyl)dihydrolipoyllysine. 3-Methyl-2-oxobutanoic acid + Enzyme N6-(lipoyl)lysine <=> [Dihydrolipoyllysine-residue (2-methylpropanoyl)transferase] S-(2-methylpropanoyl)dihydrolipoyllysine + CO2 (R01701, EC 1.2.4.4). Catalysed by 2-oxoisovalerate dehydrogenase E1 component: HNV03_05605.
* 2-Oxobutanoate <=> 2-(alpha-Hydroxypropyl)thiamine diphosphate. 2-Oxobutanoate + Thiamin diphosphate <=> 2-(alpha-Hydroxypropyl)thiamine diphosphate + CO2 (R10996, EC 1.2.4.4). Catalysed by 2-oxoisovalerate dehydrogenase E1 component: HNV03_05605.
* 2-(alpha-Hydroxypropyl)thiamine diphosphate <=> Enzyme N6-(S-propyldihydrolipoyl)lysine. 2-(alpha-Hydroxypropyl)thiamine diphosphate + Enzyme N6-(lipoyl)lysine <=> Enzyme N6-(S-propyldihydrolipoyl)lysine + Thiamin diphosphate (R10997, EC 1.2.4.4). Catalysed by 2-oxoisovalerate dehydrogenase E1 component: HNV03_05605.
* (S)-3-Methyl-2-oxopentanoic acid <=> [Dihydrolipoyllysine-residue (2-methylpropanoyl)transferase] S-(2-methylbutanoyl)dihydrolipoyllysine. (S)-3-Methyl-2-oxopentanoic acid + Enzyme N6-(lipoyl)lysine <=> [Dihydrolipoyllysine-residue (2-methylpropanoyl)transferase] S-(2-methylbutanoyl)dihydrolipoyllysine + CO2 (R04225, EC 1.2.4.4). Catalysed by 2-oxoisovalerate dehydrogenase E1 component: HNV03_05605.
* D-Fructose 1-phosphate <=> Glycerone phosphate. D-Fructose 1-phosphate <=> Glycerone phosphate + D-Glyceraldehyde (R02568, EC 4.1.2.13). Catalysed by fructose-bisphosphate aldolase, class II: fbaA.
* alpha-D-Glucose <=> Dextrin. Dextrin + H2O <=> D-Glucose + Dextrin (R01791, EC 3.2.1.3). Catalysed by glucan 1,4-alpha-glucosidase: HNV03_13480.
* CTP <=> CMP. CTP + H2O <=> CMP + Diphosphate (R00515, EC 3.6.1.-). Catalysed by nucleoside triphosphate pyrophosphatase: maf (HNV03_13270).
* CMP <=> Cytidine. CMP + H2O <=> Cytidine + Orthophosphate (R00511, EC 3.1.3.5). Catalysed by 5'/3'-nucleotidase: surE.
* Cytidine <=> Uridine. Cytidine + H2O <=> Uridine + Ammonia (R01878, EC 3.5.4.5). Catalysed by cytidine deaminase: HNV03_00815.
* Uracil <=> Cytosine. Cytosine + H2O <=> Uracil + Ammonia (R00974, EC 3.5.4.1). Catalysed by cytosine/creatinine deaminase: HNV03_04985.
* CMP <=> Cytidine. ATP + Cytidine <=> ADP + CMP (R00513, EC 2.7.1.48). Catalysed by uridine kinase: udk (HNV03_03990).
* CMP <=> Cytidine. UTP + Cytidine <=> UDP + CMP (R00516). Catalysed by uridine kinase: udk.
* CMP <=> Cytidine. GTP + Cytidine <=> GDP + CMP (R00517, EC 2.7.1.48). Catalysed by uridine kinase: udk.
* CMP <=> Cytidine. dATP + Cytidine <=> dADP + CMP (R01548). Catalysed by uridine kinase: udk.
* CMP <=> Cytidine. dGTP + Cytidine <=> dGDP + CMP (R02091). Catalysed by uridine kinase: udk.
* CMP <=> Cytidine. dCTP + Cytidine <=> dCDP + CMP (R02371). Catalysed by uridine kinase: udk.
* CMP <=> Cytidine. dUTP + Cytidine <=> dUDP + CMP (R02372). Catalysed by uridine kinase: udk.
* CDP <=> CMP. ATP + CMP <=> ADP + CDP (R00512, EC 2.7.4.25). Catalysed by CMP/dCMP kinase: HNV03_12860.
* dUMP <=> dCMP. dCMP + H2O <=> dUMP + Ammonia (R01663, EC 3.5.4.12). Catalysed by dCMP deaminase: HNV03_09490.
* L-Serine <=> Dehydroalanine. L-Serine <=> Dehydroalanine + H2O (R00590, EC 4.3.1.17). Catalysed by L-serine dehydratase: HNV03_03560.
* L-Serine <=> L-Cysteine. L-Serine + Hydrogen sulfide <=> L-Cysteine + H2O (R00891, EC 4.2.1.22). Catalysed by cystathionine beta-synthase: HNV03_01710, HNV03_07745.
* L-Serine <=> 5,10-Methylenetetrahydromethanopterin. L-Serine + 5,6,7,8-Tetrahydromethanopterin <=> 5,10-Methylenetetrahydromethanopterin + Glycine + H2O (R09099, EC 2.1.2.1). Catalysed by glycine hydroxymethyltransferase: HNV03_09955.
* N-Acetyl-D-glucosamine <=> N-Acetyl-alpha-D-glucosamine 1-phosphate. N-Acetyl-D-glucosamine + ATP <=> N-Acetyl-alpha-D-glucosamine 1-phosphate + ADP (R08968, EC 2.7.1.162, 2.7.1.-). Catalysed by N-acetylmuramate 1-kinase: HNV03_07035.
* Chitobiose <=> N-Acetyl-D-glucosamine. Chitobiose + H2O <=> 2 N-Acetyl-D-glucosamine (R00022, EC 3.2.1.52). Catalysed by beta-N-acetylhexosaminidase: HNV03_02820.
* Uroporphyrinogen I <=> Coproporphyrinogen I. Uroporphyrinogen I <=> Coproporphyrinogen I + 4 CO2 (R04972, EC 4.1.1.37). Catalysed by uroporphyrinogen decarboxylase: hemE.
* Hydroxyproline <=> L-1-Pyrroline-3-hydroxy-5-carboxylate. Hydroxyproline + NAD+ <=> L-1-Pyrroline-3-hydroxy-5-carboxylate + NADH + H+ (R03291, EC 1.5.1.2). Catalysed by pyrroline-5-carboxylate reductase: proC.
* Hydroxyproline <=> L-1-Pyrroline-3-hydroxy-5-carboxylate. Hydroxyproline + NADP+ <=> L-1-Pyrroline-3-hydroxy-5-carboxylate + NADPH + H+ (R03293, EC 1.5.1.2). Catalysed by pyrroline-5-carboxylate reductase: proC.
* alpha-D-Ribose 1-phosphate <=> D-Ribose 5-phosphate (R01057, EC 5.4.2.2). Catalysed by phosphoglucomutase: HNV03_00370.
* UMP <=> UTP. UTP + H2O <=> UMP + Diphosphate (R00662, EC 3.6.1.-). Catalysed by nucleoside triphosphate pyrophosphatase: maf.
* UMP <=> Uridine. UMP + H2O <=> Uridine + Orthophosphate (R00963, EC 3.1.3.5). Catalysed by 5'/3'-nucleotidase: surE.
* UMP <=> Uracil. UMP + Diphosphate <=> Uracil + 5-Phospho-alpha-D-ribose 1-diphosphate (R00966, EC 2.4.2.9). Catalysed by uracil phosphoribosyltransferase: upp (HNV03_13060).
* UMP <=> Uridine. UTP + Uridine <=> UDP + UMP (R00967). Catalysed by uridine kinase: udk.
* UMP <=> Uridine. GTP + Uridine <=> GDP + UMP (R00968, EC 2.7.1.48). Catalysed by uridine kinase: udk.
* UMP <=> Uridine. ITP + Uridine <=> IDP + UMP (R00970). Catalysed by uridine kinase: udk.
* UMP <=> Uridine. dGTP + Uridine <=> dGDP + UMP (R01880). Catalysed by uridine kinase: udk.
* UMP <=> Uridine. dTTP + Uridine <=> dTDP + UMP (R02097). Catalysed by uridine kinase: udk.
* UMP <=> Uridine. dCTP + Uridine <=> dCDP + UMP (R02327). Catalysed by uridine kinase: udk.
* UMP <=> Uridine. dUTP + Uridine <=> dUDP + UMP (R02332). Catalysed by uridine kinase: udk.
* Thiamin diphosphate <=> Thiamin monophosphate. Thiamin diphosphate + H2O <=> Thiamin monophosphate + Orthophosphate (R00615, EC 3.6.1.-). Catalysed by ribosome biogenesis GTPase / thiamine phosphate phosphatase: rsgA.

Name of this pathway: Metabolic pathways - Empedobacter stercoris
KEGG pathway este01100
